A KEGG organism pathway
Organism: Ralstonia pickettii 12D (Prokaryotes > Bacteria > Betaproteobacteria > Ralstonia) (part 2 of 3)
The steps and any description are KEGG's general ones. This genome's genes are matched to them by orthology.

## Further reactions
* Acetyl-CoA <=> Malonyl-CoA. ATP + Acetyl-CoA + HCO3- <=> ADP + Orthophosphate + Malonyl-CoA (R00742, EC 6.4.1.2). Catalysed by acetyl-CoA carboxylase, biotin carboxylase subunit: Rpic12D_2622; acetyl-CoA carboxylase carboxyl transferase subunit alpha: Rpic12D_1104; acetyl-CoA carboxylase carboxyl transferase subunit beta: Rpic12D_1810; acetyl-CoA carboxylase biotin carboxyl carrier protein: Rpic12D_2621.
* 3-Hydroxypropionyl-CoA <=> Propenoyl-CoA. 3-Hydroxypropionyl-CoA <=> Propenoyl-CoA + H2O (R03045, EC 4.2.1.17). Catalysed by enoyl-CoA hydratase: Rpic12D_2749; 3-hydroxyacyl-CoA dehydrogenase / enoyl-CoA hydratase / 3-hydroxybutyryl-CoA epimerase: Rpic12D_3852.
* Propenoyl-CoA <=> Propanoyl-CoA. Propanoyl-CoA + NADP+ <=> Propenoyl-CoA + NADPH + H+ (R00919, EC 1.3.1.-). Catalysed by acrylyl-CoA reductase (NADPH): Rpic12D_2767.
* Crotonoyl-CoA <=> (S)-3-Hydroxybutanoyl-CoA. (S)-3-Hydroxybutanoyl-CoA <=> Crotonoyl-CoA + H2O (R03026, EC 4.2.1.17). Catalysed by enoyl-CoA hydratase: Rpic12D_2749; 3-hydroxyacyl-CoA dehydrogenase / enoyl-CoA hydratase / 3-hydroxybutyryl-CoA epimerase: Rpic12D_3852.
* (S)-3-Hydroxybutanoyl-CoA <=> Acetoacetyl-CoA. (S)-3-Hydroxybutanoyl-CoA + NAD+ <=> Acetoacetyl-CoA + NADH + H+ (R01975, EC 1.1.1.35). Catalysed by 3-hydroxyacyl-CoA dehydrogenase / enoyl-CoA hydratase / 3-hydroxybutyryl-CoA epimerase: Rpic12D_3852; 3-hydroxyacyl-CoA dehydrogenase: Rpic12D_0364, Rpic12D_1488.
* Acetoacetyl-CoA <=> Acetyl-CoA. 2 Acetyl-CoA <=> CoA + Acetoacetyl-CoA (R00238, EC 2.3.1.16, 2.3.1.9). Catalysed by acetyl-CoA C-acetyltransferase: Rpic12D_0134, Rpic12D_0429, Rpic12D_1486, Rpic12D_1581, Rpic12D_1587, Rpic12D_3851; acetyl-CoA acyltransferase: Rpic12D_1486, Rpic12D_0365.
* Acetoacetyl-CoA <=> (R)-3-Hydroxybutanoyl-CoA. (R)-3-Hydroxybutanoyl-CoA + NADP+ <=> Acetoacetyl-CoA + NADPH + H+ (R01977, EC 1.1.1.36). Catalysed by acetoacetyl-CoA reductase: Rpic12D_1585, Rpic12D_4545.
* Oxaloacetate + Acetyl-CoA <=> Citrate. Citrate + CoA <=> Acetyl-CoA + H2O + Oxaloacetate (R00351, EC 2.3.3.1, 2.3.3.5). Catalysed by citrate synthase: Rpic12D_1822, Rpic12D_3240, Rpic12D_4153; 2-methylcitrate synthase: Rpic12D_3974.
* Isocitrate <=> Oxalosuccinate. Isocitrate + NADP+ <=> Oxalosuccinate + NADPH + H+ (R01899, EC 1.1.1.42). Catalysed by isocitrate dehydrogenase: Rpic12D_2349.
* Oxalosuccinate <=> 2-Oxoglutarate. Oxalosuccinate <=> 2-Oxoglutarate + CO2 (R00268, EC 1.1.1.42). Catalysed by isocitrate dehydrogenase: Rpic12D_2349.
* 2-Oxoglutarate <=> L-Glutamate. L-Glutamate + NADP+ + H2O <=> 2-Oxoglutarate + Ammonia + NADPH + H+ (R00248, EC 1.4.1.13, 1.4.1.3). Catalysed by glutamate dehydrogenase (NAD(P)+): Rpic12D_0371; glutamate synthase (NADPH) large chain: Rpic12D_2896; glutamate synthase (NADPH) small chain: Rpic12D_2895.
* 5-Oxopentanoate <=> Glutarate. 5-Oxopentanoate + NAD+ + H2O <=> Glutarate + NADH + H+ (R02401, EC 1.2.1.20). Catalysed by succinate-semialdehyde dehydrogenase / glutarate-semialdehyde dehydrogenase: Rpic12D_0700, Rpic12D_3399, Rpic12D_4428, Rpic12D_4703.
* Glutarate <=> Glutaryl-CoA. Glutarate + Succinyl-CoA <=> Glutaryl-CoA + Succinate (R13035, EC 2.8.3.-). Catalysed by glutaryl-CoA transferase: Rpic12D_0813.
* Glutaryl-CoA <=> Crotonoyl-CoA. Glutaryl-CoA + Electron-transferring flavoprotein <=> Crotonoyl-CoA + Reduced electron-transferring flavoprotein + CO2 (R02488, EC 1.3.8.6). Catalysed by glutaryl-CoA dehydrogenase: Rpic12D_0772.
* D-Lysine <=> 6-Amino-2-oxohexanoate (R13034). Catalysed by D-lysine oxidase: Rpic12D_3824.
* Delta1-Piperideine-2-carboxylate <=> L-Pipecolate. L-Pipecolate + NADP+ <=> Delta1-Piperideine-2-carboxylate + NADPH + H+ (R02203, EC 1.5.1.1). Catalysed by 1-piperideine-2-carboxylate/1-pyrroline-2-carboxylate reductase [NAD(P)H]: Rpic12D_3222.
* trans-3-Hydroxycinnamate <=> trans-2,3-Dihydroxycinnamate. trans-3-Hydroxycinnamate + Oxygen + NADH + H+ <=> trans-2,3-Dihydroxycinnamate + H2O + NAD+ (R06787, EC 1.14.13.127). Catalysed by 3-(3-hydroxy-phenyl)propionate hydroxylase: Rpic12D_4661.
* p-Tolualdehyde <=> Toluate. p-Tolualdehyde + NADP+ + H2O <=> Toluate + NADPH + H+ (R05289, EC 1.2.1.28). Catalysed by benzaldehyde dehydrogenase (NAD): Rpic12D_1998.
* 2-Methylbenzaldehyde <=> o-Toluate. 2-Methylbenzaldehyde + NADP+ + H2O <=> o-Toluate + NADPH + H+ (R05663, EC 1.2.1.28). Catalysed by benzaldehyde dehydrogenase (NAD): Rpic12D_1998.
* 3-Methylbenzaldehyde <=> m-Methylbenzoate. 3-Methylbenzaldehyde + NADP+ + H2O <=> m-Methylbenzoate + NADPH + H+ (R05664, EC 1.2.1.28). Catalysed by benzaldehyde dehydrogenase (NAD): Rpic12D_1998.
* Acetate <=> Acetyl-CoA. ATP + Acetate + CoA <=> AMP + Diphosphate + Acetyl-CoA (R00235, EC 6.2.1.1). Catalysed by acetyl-CoA synthetase: Rpic12D_1775, Rpic12D_3568, Rpic12D_4087, Rpic12D_4255.
* 10-Formyltetrahydrofolate <=> 5,10-Methenyltetrahydrofolate. 5,10-Methenyltetrahydrofolate + H2O <=> 10-Formyltetrahydrofolate + H+ (R01655, EC 3.5.4.9). Catalysed by methylenetetrahydrofolate dehydrogenase (NADP+) / methenyltetrahydrofolate cyclohydrolase: Rpic12D_1622.
* 5,10-Methenyltetrahydrofolate <=> 5,10-Methylenetetrahydrofolate. 5,10-Methylenetetrahydrofolate + NADP+ <=> 5,10-Methenyltetrahydrofolate + NADPH (R01220, EC 1.5.1.5). Catalysed by methylenetetrahydrofolate dehydrogenase (NADP+) / methenyltetrahydrofolate cyclohydrolase: Rpic12D_1622.
* 5,10-Methylenetetrahydrofolate <=> 5-Methyltetrahydrofolate. 5-Methyltetrahydrofolate + NAD+ <=> 5,10-Methylenetetrahydrofolate + NADH + H+ (R07168, EC 1.5.1.54). Catalysed by methylenetetrahydrofolate reductase (NADH): Rpic12D_3335.
* Maleic acid <=> Fumarate (R01087, EC 5.2.1.1). Catalysed by maleate isomerase: Rpic12D_1552, Rpic12D_4134.
* (2R)-O-Phospho-3-sulfolactate <=> (2R)-3-Sulfolactate. (2R)-O-Phospho-3-sulfolactate + H2O <=> (2R)-3-Sulfolactate + Orthophosphate (R05789, EC 3.1.3.71). Catalysed by 2-phosphosulfolactate phosphatase: Rpic12D_1194.
* (2R)-3-Sulfolactate <=> 3-Sulfopyruvate. (2R)-3-Sulfolactate + NAD+ <=> 3-Sulfopyruvate + NADH + H+ (R07136, EC 1.1.1.37). Catalysed by malate dehydrogenase: Rpic12D_1829.
* D-Galactonate <=> 2-Dehydro-3-deoxy-D-galactonate. D-Galactonate <=> 2-Dehydro-3-deoxy-D-galactonate + H2O (R03033, EC 4.2.1.6). Catalysed by galactonate dehydratase: Rpic12D_2580.
* L-Aspartate <=> 4-Phospho-L-aspartate. ATP + L-Aspartate <=> ADP + 4-Phospho-L-aspartate (R00480, EC 2.7.2.4). Catalysed by aspartate kinase: Rpic12D_1106.
* 4-Phospho-L-aspartate <=> L-Aspartate 4-semialdehyde. L-Aspartate 4-semialdehyde + Orthophosphate + NADP+ <=> 4-Phospho-L-aspartate + NADPH + H+ (R02291, EC 1.2.1.11). Catalysed by aspartate-semialdehyde dehydrogenase: Rpic12D_1817.
* 2-Dehydro-3-deoxy-D-gluconate <=> 2-Dehydro-3-deoxy-6-phospho-D-gluconate. ATP + 2-Dehydro-3-deoxy-D-gluconate <=> ADP + 2-Dehydro-3-deoxy-6-phospho-D-gluconate (R01541, EC 2.7.1.45). Catalysed by 2-dehydro-3-deoxygluconokinase: Rpic12D_0756, Rpic12D_4308.
* 3-Oxopropanoate <=> Acetyl-CoA. 3-Oxopropanoate + CoA + NAD+ <=> Acetyl-CoA + CO2 + NADH + H+ (R00705, EC 1.2.1.18, 1.2.1.27). Catalysed by malonate-semialdehyde dehydrogenase (acetylating) / methylmalonate-semialdehyde dehydrogenase: Rpic12D_4088, Rpic12D_4384.
* 3-Oxopropanoate <=> Acetyl-CoA. 3-Oxopropanoate + CoA + NADP+ <=> Acetyl-CoA + CO2 + NADPH + H+ (R00706, EC 1.2.1.18). Catalysed by malonate-semialdehyde dehydrogenase (acetylating) / methylmalonate-semialdehyde dehydrogenase: Rpic12D_4088, Rpic12D_4384.
* D-Fructose 6-phosphate <=> D-Fructose 1,6-bisphosphate. ATP + D-Fructose 6-phosphate <=> ADP + D-Fructose 1,6-bisphosphate (R00756, EC 2.7.1.11). Catalysed by 6-phosphofructokinase 2: Rpic12D_4520.
* (S)-Malate <=> Pyruvate + CO2. (S)-Malate + NADP+ <=> Pyruvate + CO2 + NADPH + H+ (R00216, EC 1.1.1.40). Catalysed by malate dehydrogenase (oxaloacetate-decarboxylating)(NADP+): Rpic12D_1940, Rpic12D_2603.
* Sulfate <=> Adenylyl sulfate. ATP + Sulfate <=> Diphosphate + Adenylyl sulfate (R00529, EC 2.7.7.4). Catalysed by sulfate adenylyltransferase subunit 1: Rpic12D_2225; sulfate adenylyltransferase subunit 2: Rpic12D_2226.
* 3'-Phosphoadenylyl sulfate <=> Sulfite. Thioredoxin + 3'-Phosphoadenylyl sulfate <=> Thioredoxin disulfide + Sulfite + Adenosine 3',5'-bisphosphate (R02021, EC 1.8.4.8). Catalysed by phosphoadenosine phosphosulfate reductase: Rpic12D_2227.
* Sulfite <=> Hydrogen sulfide. Hydrogen sulfide + 3 NADP+ + 3 H2O <=> Sulfite + 3 NADPH + 3 H+ (R00858, EC 1.8.1.2). Catalysed by sulfite reductase (NADPH) hemoprotein beta-component: Rpic12D_2229.
* Nitrite <=> Ammonia. Ammonia + 3 NADP+ + 2 H2O <=> Nitrite + 3 NADPH + 3 H+ (R00789, EC 1.7.1.4). Catalysed by nitrite reductase [NAD(P)H] large subunit: Rpic12D_4278.
* Thiosulfate <=> Tetrathionate. 2 Thiosulfate + 2 Ferricytochrome c <=> Tetrathionate + 2 Ferrocytochrome c (R00029, EC 1.8.2.2). Catalysed by thiosulfate dehydrogenase: Rpic12D_0327.
* Thiosulfate <=> Sulfate. Thiosulfate + 5 H2O + 8 Ferricytochrome c <=> 2 Sulfate + 8 Ferrocytochrome c + 10 H+ (R10151). Catalysed by L-cysteine S-thiosulfotransferase: Rpic12D_3126; L-cysteine S-thiosulfotransferase: Rpic12D_3125; S-sulfosulfanyl-L-cysteine sulfohydrolase: Rpic12D_3123; sulfur-oxidizing protein SoxY: Rpic12D_2105, Rpic12D_3129; sulfur-oxidizing protein SoxZ: Rpic12D_3128.
* Hydrogen sulfide <=> Sulfur. Hydrogen sulfide + 2 Ferricytochrome c <=> Sulfur + 2 Ferrocytochrome c + 2 H+ (R09499, EC 1.8.2.3). Catalysed by sulfide dehydrogenase [flavocytochrome c] flavoprotein chain: Rpic12D_3132; cytochrome subunit of sulfide dehydrogenase: Rpic12D_3133.
* Acetaldehyde <=> Acetate. Acetaldehyde + NAD+ + H2O <=> Acetate + NADH + H+ (R00710, EC 1.2.1.3). Catalysed by aldehyde dehydrogenase (NAD+): Rpic12D_1033, Rpic12D_1403, Rpic12D_2161.
* Acetaldehyde <=> Acetate. Acetaldehyde + NADP+ + H2O <=> Acetate + NADPH + H+ (R00711, EC 1.2.1.-). Catalysed by aldehyde dehydrogenase: Rpic12D_2104.
* Glycolate <=> Glyoxylate. Glycolate + NADP+ <=> Glyoxylate + NADPH + H+ (R00465, EC 1.1.1.79). Catalysed by glyoxylate/hydroxypyruvate/2-ketogluconate reductase: Rpic12D_0758, Rpic12D_0964; glyoxylate/hydroxypyruvate reductase: Rpic12D_0122.
* Glycolate <=> Glyoxylate. Glycolate + Oxygen <=> Glyoxylate + Hydrogen peroxide (R00475, EC 1.1.3.15). Catalysed by glycolate dehydrogenase FAD-linked subunit: Rpic12D_2496; glycolate dehydrogenase FAD-binding subunit: Rpic12D_2497; glycolate dehydrogenase iron-sulfur subunit: Rpic12D_2498.
* Glycolate <=> Glyoxylate. Glycolate + Acceptor <=> Glyoxylate + Reduced acceptor (R00476, EC 1.1.99.14). Catalysed by glycolate dehydrogenase FAD-linked subunit: Rpic12D_2496; glycolate dehydrogenase FAD-binding subunit: Rpic12D_2497; glycolate dehydrogenase iron-sulfur subunit: Rpic12D_2498.
* Succinate <=> Succinyl-CoA. Succinyl-CoA + Acetate <=> Acetyl-CoA + Succinate (R10343, EC 2.8.3.18). Catalysed by succinyl-CoA:acetate CoA-transferase: Rpic12D_1400.
* Fumarate + Acetoacetate <=> 4-Fumarylacetoacetate. Acetoacetate + Fumarate <=> 4-Fumarylacetoacetate + H2O (R01364, EC 3.7.1.2). Catalysed by fumarylacetoacetase: Rpic12D_3463; fumarylacetoacetate (FAA) hydrolase: Rpic12D_0162.
* (S)-Malate <=> Glyoxylate. (S)-Malate + CoA <=> Acetyl-CoA + H2O + Glyoxylate (R00472, EC 2.3.3.9). Catalysed by malate synthase: Rpic12D_1302.
* Pyruvate <=> Phosphoenolpyruvate. ATP + Pyruvate <=> ADP + Phosphoenolpyruvate (R00200, EC 2.7.1.40). Catalysed by pyruvate kinase: Rpic12D_0479, Rpic12D_3155.
* Phosphonoacetaldehyde <=> Acetaldehyde. Phosphonoacetaldehyde + H2O <=> Acetaldehyde + Orthophosphate (R00747, EC 3.11.1.1). Catalysed by phosphonoacetaldehyde hydrolase: Rpic12D_4608.
* Pyruvate <=> Acetyl-CoA. Pyruvate + CoA + NAD+ <=> Acetyl-CoA + CO2 + NADH + H+ (R00209, EC 1.2.1.104). Catalysed by pyruvate dehydrogenase E1 component subunit alpha: Rpic12D_3569; pyruvate dehydrogenase E1 component subunit beta: Rpic12D_3570; pyruvate dehydrogenase E1 component: Rpic12D_1619; dihydrolipoyl dehydrogenase: Rpic12D_1192, Rpic12D_1616; pyruvate dehydrogenase E2 component (dihydrolipoyllysine-residue acetyltransferase): Rpic12D_1618, Rpic12D_3571.
* Pyruvate + Succinate semialdehyde <=> 2,4-Dihydroxyhept-2-enedioate. Succinate semialdehyde + Pyruvate <=> 2,4-Dihydroxyhept-2-enedioate (R01647, EC 4.1.2.52). Catalysed by 4-hydroxy-2-oxoheptanedioate aldolase: Rpic12D_1626.
* Succinate semialdehyde <=> Succinate. Succinate semialdehyde + NAD+ + H2O <=> Succinate + NADH + H+ (R00713, EC 1.2.1.16). Catalysed by succinate-semialdehyde dehydrogenase / glutarate-semialdehyde dehydrogenase: Rpic12D_0700, Rpic12D_3399, Rpic12D_4428, Rpic12D_4703.
* Succinate semialdehyde <=> Succinate. Succinate semialdehyde + NADP+ + H2O <=> Succinate + NADPH + H+ (R00714, EC 1.2.1.16, 1.2.1.79). Catalysed by succinate-semialdehyde dehydrogenase / glutarate-semialdehyde dehydrogenase: Rpic12D_0700, Rpic12D_3399, Rpic12D_4428, Rpic12D_4703.
* (S)-3-Hydroxybutanoyl-CoA <=> Acetoacetyl-CoA. (S)-3-Hydroxybutanoyl-CoA + NADP+ <=> Acetoacetyl-CoA + NADPH + H+ (R01976, EC 1.1.1.157). Catalysed by 3-hydroxybutyryl-CoA dehydrogenase: Rpic12D_0096, Rpic12D_1844.
* 4-Methylcatechol <=> 3-Methyl-cis,cis-hexadienedioate. 4-Methylcatechol + Oxygen <=> 3-Methyl-cis,cis-hexadienedioate (R05299, EC 1.13.11.1). Catalysed by catechol 1,2-dioxygenase: Rpic12D_1427.
* 3-Methyl-cis,cis-hexadienedioate <=> 3-Methylmuconolactone (R09229, EC 5.5.1.1). Catalysed by muconate cycloisomerase: Rpic12D_1425.
* Oxaloacetate <=> Phosphoenolpyruvate. GTP + Oxaloacetate <=> GDP + Phosphoenolpyruvate + CO2 (R00431, EC 4.1.1.32). Catalysed by phosphoenolpyruvate carboxykinase (GTP): Rpic12D_3416.
* Oxaloacetate <=> Phosphoenolpyruvate. ITP + Oxaloacetate <=> IDP + Phosphoenolpyruvate + CO2 (R00726, EC 4.1.1.32). Catalysed by phosphoenolpyruvate carboxykinase (GTP): Rpic12D_3416.
* Adipyl-CoA <=> 5-Carboxy-2-pentenoyl-CoA. Adipyl-CoA + FAD <=> 5-Carboxy-2-pentenoyl-CoA + FADH2 (R06943, EC 1.3.99.-). Catalysed by acyl-CoA dehydrogenase: Rpic12D_3467.
* L-Glutamate <=> L-Glutamine. 2 L-Glutamate + NADP+ <=> L-Glutamine + 2-Oxoglutarate + NADPH + H+ (R00114, EC 1.4.1.13). Catalysed by glutamate synthase (NADPH) large chain: Rpic12D_2896; glutamate synthase (NADPH) small chain: Rpic12D_2895.
* L-Glutamate <=> 2-Oxoglutarate. L-Glutamate + NAD+ + H2O <=> 2-Oxoglutarate + Ammonia + NADH + H+ (R00243, EC 1.4.1.2, 1.4.1.3). Catalysed by glutamate dehydrogenase (NAD(P)+): Rpic12D_0371; glutamate dehydrogenase: Rpic12D_3761.
* 2-Oxoglutarate <=> Succinyl-CoA. 2-Oxoglutarate + CoA + NAD+ <=> Succinyl-CoA + CO2 + NADH + H+ (R08549, EC 1.2.1.105). Catalysed by 2-oxoglutarate dehydrogenase E1 component: Rpic12D_1190; dihydrolipoyl dehydrogenase: Rpic12D_1192, Rpic12D_1616; 2-oxoglutarate dehydrogenase E2 component (dihydrolipoamide succinyltransferase): Rpic12D_1191.
* 4-Aminobutanoate <=> Succinate semialdehyde. 4-Aminobutanoate + 2-Oxoglutarate <=> Succinate semialdehyde + L-Glutamate (R01648, EC 2.6.1.19). Catalysed by 4-aminobutyrate aminotransferase: Rpic12D_3398.
* L-Glutamate <=> L-Glutamyl-tRNA(Glu). tRNA(Glu) + L-Glutamate + ATP <=> L-Glutamyl-tRNA(Glu) + Diphosphate + AMP (R05578, EC 6.1.1.17). Catalysed by glutamyl-tRNA synthetase: Rpic12D_1114.
* L-Glutamyl-tRNA(Glu) <=> (S)-4-Amino-5-oxopentanoate. L-Glutamyl-tRNA(Glu) + NADPH + H+ <=> (S)-4-Amino-5-oxopentanoate + tRNA(Glu) + NADP+ (R04109, EC 1.2.1.70). Catalysed by glutamyl-tRNA reductase: Rpic12D_2797.
* (S)-4-Amino-5-oxopentanoate <=> 5-Aminolevulinate. 5-Aminolevulinate <=> (S)-4-Amino-5-oxopentanoate (R02272, EC 5.4.3.8). Catalysed by glutamate-1-semialdehyde 2,1-aminomutase: Rpic12D_0558, Rpic12D_0584.
* 5-Aminolevulinate <=> Porphobilinogen. 2 5-Aminolevulinate <=> Porphobilinogen + 2 H2O (R00036, EC 4.2.1.24). Catalysed by porphobilinogen synthase: Rpic12D_2920.
* Porphobilinogen <=> Hydroxymethylbilane. 4 Porphobilinogen + H2O <=> Hydroxymethylbilane + 4 Ammonia (R00084, EC 2.5.1.61). Catalysed by hydroxymethylbilane synthase: Rpic12D_2166.
* Hydroxymethylbilane <=> Uroporphyrinogen III. Hydroxymethylbilane <=> Uroporphyrinogen III + H2O (R03165, EC 4.2.1.75). Catalysed by uroporphyrinogen III methyltransferase / synthase: Rpic12D_2165.
* Uroporphyrinogen III <=> Precorrin 2. 2 S-Adenosyl-L-methionine + Uroporphyrinogen III <=> 2 S-Adenosyl-L-homocysteine + Precorrin 2 (R03194, EC 2.1.1.107). Catalysed by uroporphyrin-III C-methyltransferase: Rpic12D_2224; uroporphyrinogen III methyltransferase / synthase: Rpic12D_2165.
* Isocitrate <=> Glyoxylate. Isocitrate <=> Succinate + Glyoxylate (R00479, EC 4.1.3.1). Catalysed by isocitrate/methylisocitrate lyase: Rpic12D_0529, Rpic12D_1295, Rpic12D_3724.
* 3-Phospho-D-glycerate <=> 3-Phosphonooxypyruvate. 3-Phospho-D-glycerate + NAD+ <=> 3-Phosphonooxypyruvate + NADH + H+ (R01513, EC 1.1.1.95). Catalysed by D-3-phosphoglycerate dehydrogenase / 2-oxoglutarate reductase: Rpic12D_3417, Rpic12D_4097.
* Glycerone phosphate <=> Methylglyoxal. Glycerone phosphate <=> Methylglyoxal + Orthophosphate (R01016, EC 4.2.3.3). Catalysed by methylglyoxal synthase: Rpic12D_1982.
* D-Ribose 5-phosphate <=> 5-Phospho-alpha-D-ribose 1-diphosphate. ATP + D-Ribose 5-phosphate <=> AMP + 5-Phospho-alpha-D-ribose 1-diphosphate (R01049, EC 2.7.6.1). Catalysed by ribose-phosphate pyrophosphokinase: Rpic12D_0277, Rpic12D_4512, Rpic12D_5324.
* D-Lysine <=> 6-Amino-2-oxohexanoate. D-Lysine + 2-Oxo acid <=> 6-Amino-2-oxohexanoate + D-Amino acid (R02851, EC 2.6.1.21). Catalysed by D-alanine transaminase: Rpic12D_4653.
* Delta1-Piperideine-2-carboxylate <=> L-Pipecolate. L-Pipecolate + NAD+ <=> Delta1-Piperideine-2-carboxylate + NADH + H+ (R02201, EC 1.5.1.1). Catalysed by 1-piperideine-2-carboxylate/1-pyrroline-2-carboxylate reductase [NAD(P)H]: Rpic12D_3222.
* L-Serine <=> O-Acetyl-L-serine. L-Serine + Acetyl-CoA <=> O-Acetyl-L-serine + CoA (R00586, EC 2.3.1.30). Catalysed by serine O-acetyltransferase: Rpic12D_1097.
* L-Serine <=> 5,10-Methylenetetrahydromethanopterin. L-Serine + 5,6,7,8-Tetrahydromethanopterin <=> 5,10-Methylenetetrahydromethanopterin + Glycine + H2O (R09099, EC 2.1.2.1). Catalysed by glycine hydroxymethyltransferase: Rpic12D_0722.
* 2-Phospho-D-glycerate <=> 3-Phospho-D-glycerate (R01518, EC 5.4.2.11). Catalysed by 2,3-bisphosphoglycerate-dependent phosphoglycerate mutase: Rpic12D_0228; 2,3-bisphosphoglycerate-dependent phosphoglycerate mutase: Rpic12D_0389.
* alpha-D-Glucose 6-phosphate <=> beta-D-Fructose 6-phosphate (R02740, EC 5.3.1.9). Catalysed by glucose-6-phosphate isomerase: Rpic12D_1528.
* Toluate <=> cis-1,2-Dihydroxy-4-methylcyclohexa-3,5-diene-1-carboxylate. Toluate + Oxygen + NADPH + H+ <=> cis-1,2-Dihydroxy-4-methylcyclohexa-3,5-diene-1-carboxylate + NADP+ (R05291, EC 1.14.12.-). Catalysed by benzoate/toluate 1,2-dioxygenase subunit alpha: Rpic12D_1428; benzoate/toluate 1,2-dioxygenase subunit beta: Rpic12D_1429; benzoate/toluate 1,2-dioxygenase reductase component: Rpic12D_1430.
* cis-1,2-Dihydroxy-4-methylcyclohexa-3,5-diene-1-carboxylate <=> 4-Methylcatechol. cis-1,2-Dihydroxy-4-methylcyclohexa-3,5-diene-1-carboxylate + NADP+ <=> 4-Methylcatechol + CO2 + NADPH + H+ (R05293, EC 1.3.1.67). Catalysed by dihydroxycyclohexadiene carboxylate dehydrogenase: Rpic12D_1431.
* Homogentisate <=> 4-Maleylacetoacetate. Homogentisate + Oxygen <=> 4-Maleylacetoacetate (R02519, EC 1.13.11.5). Catalysed by homogentisate 1,2-dioxygenase: Rpic12D_3462.
* 4-Maleylacetoacetate <=> 4-Fumarylacetoacetate (R03181, EC 5.2.1.2). Catalysed by maleylacetoacetate isomerase: Rpic12D_0261.
* 3-Fumarylpyruvate <=> Fumarate + Pyruvate. 3-Fumarylpyruvate + H2O <=> Fumarate + Pyruvate (R01085, EC 3.7.1.20). Catalysed by fumarylpyruvate hydrolase: Rpic12D_0260.
* 4-Hydroxybenzoate <=> Phenol. 4-Hydroxybenzoate <=> Phenol + CO2 (R01238, EC 4.1.1.61). Catalysed by flavin prenyltransferase: Rpic12D_2802.
* 3,4-Dihydroxybenzoate <=> 3-Carboxy-cis,cis-muconate. 3,4-Dihydroxybenzoate + Oxygen <=> 3-Carboxy-cis,cis-muconate (R01631, EC 1.13.11.3). Catalysed by protocatechuate 3,4-dioxygenase, alpha subunit: Rpic12D_1383; protocatechuate 3,4-dioxygenase, beta subunit: Rpic12D_1382.
* Formate <=> CO2. Formate + NAD+ <=> H+ + CO2 + NADH (R00519, EC 1.17.1.9). Catalysed by formate dehydrogenase major subunit: Rpic12D_2182, Rpic12D_3566, Rpic12D_4523; formate dehydrogenase iron-sulfur subunit: Rpic12D_2181, Rpic12D_3567, Rpic12D_4524; formate dehydrogenase subunit gamma: Rpic12D_2179.
* 4-Hydroxybenzoate <=> 3,4-Dihydroxybenzoate. 4-Hydroxybenzoate + Oxygen + NADPH + H+ <=> 3,4-Dihydroxybenzoate + NADP+ + H2O (R01298, EC 1.14.13.2). Catalysed by p-hydroxybenzoate 3-monooxygenase: Rpic12D_2054.
* 4-Hydroxybenzoate <=> 4-Hydroxybenzoyl-CoA. 4-Hydroxybenzoyl-CoA + H2O <=> 4-Hydroxybenzoate + CoA (R01301, EC 3.1.2.23). Catalysed by 4-hydroxybenzoyl-CoA thioesterase: Rpic12D_3950.
* Benzoate <=> (1R,6S)-1,6-Dihydroxycyclohexa-2,4-diene-1-carboxylate. Benzoate + NADPH + H+ + Oxygen <=> (1R,6S)-1,6-Dihydroxycyclohexa-2,4-diene-1-carboxylate + NADP+ (R05622, EC 1.14.12.10). Catalysed by benzoate/toluate 1,2-dioxygenase subunit alpha: Rpic12D_1428; benzoate/toluate 1,2-dioxygenase subunit beta: Rpic12D_1429; benzoate/toluate 1,2-dioxygenase reductase component: Rpic12D_1430.
* 2,3-Dihydroxytoluene <=> 2-Hydroxy-6-keto-2,4-heptadienoate. 2,3-Dihydroxytoluene + Oxygen <=> 2-Hydroxy-6-keto-2,4-heptadienoate (R04089, EC 1.13.11.2). Catalysed by catechol 2,3-dioxygenase: Rpic12D_3548.
* S-(Hydroxymethyl)glutathione <=> S-Formylglutathione. S-(Hydroxymethyl)glutathione + NAD+ <=> S-Formylglutathione + NADH + H+ (R06983, EC 1.1.1.284). Catalysed by S-(hydroxymethyl)glutathione dehydrogenase / alcohol dehydrogenase: Rpic12D_0522.
* S-Formylglutathione <=> Formate. S-Formylglutathione + H2O <=> Formate + Glutathione (R00527, EC 3.1.2.12). Catalysed by S-formylglutathione hydrolase: Rpic12D_0521.
* Toluene <=> o-Cresol. Toluene + Oxygen + NADH + H+ <=> o-Cresol + NAD+ + H2O (R03560, EC 1.14.13.243). Catalysed by phenol/toluene 2-monooxygenase (NADH) P3/A3: Rpic12D_3552; phenol/toluene 2-monooxygenase (NADH) P1/A1: Rpic12D_3554; phenol/toluene 2-monooxygenase (NADH) P2/A2: Rpic12D_3553; phenol/toluene 2-monooxygenase (NADH) P4/A4: Rpic12D_3551; phenol/toluene 2-monooxygenase (NADH) P5/A5: Rpic12D_3550; phenol/toluene 2-monooxygenase (NADH) P0/A0: Rpic12D_3555.
* o-Cresol <=> 2,3-Dihydroxytoluene. o-Cresol + Oxygen + NADH + H+ <=> 2,3-Dihydroxytoluene + NAD+ + H2O (R03608, EC 1.14.13.243). Catalysed by phenol/toluene 2-monooxygenase (NADH) P3/A3: Rpic12D_3552; phenol/toluene 2-monooxygenase (NADH) P1/A1: Rpic12D_3554; phenol/toluene 2-monooxygenase (NADH) P2/A2: Rpic12D_3553; phenol/toluene 2-monooxygenase (NADH) P4/A4: Rpic12D_3551; phenol/toluene 2-monooxygenase (NADH) P5/A5: Rpic12D_3550; phenol/toluene 2-monooxygenase (NADH) P0/A0: Rpic12D_3555.
* Toluene <=> 3-Cresol. Toluene + Oxygen + NADPH + H+ <=> 3-Cresol + NADP+ + H2O (R03562, EC 1.14.13.-). Catalysed by toluene monooxygenase system protein A: Rpic12D_3556; toluene monooxygenase system protein B: Rpic12D_3557; toluene monooxygenase system ferredoxin subunit: Rpic12D_3558; toluene monooxygenase system protein D: Rpic12D_3559; toluene monooxygenase system protein E: Rpic12D_3560; toluene monooxygenase electron transfer component: Rpic12D_3561.
* 3-Hydroxybenzaldehyde <=> 3-Hydroxybenzoate. 3-Hydroxybenzaldehyde + NAD+ + H2O <=> 3-Hydroxybenzoate + NADH + H+ (R07667, EC 1.2.1.28). Catalysed by benzaldehyde dehydrogenase (NAD): Rpic12D_1998.
* Toluene <=> 4-Cresol. Toluene + NADH + H+ + Oxygen <=> 4-Cresol + NAD+ + H2O (R05666, EC 1.14.13.236). Catalysed by toluene monooxygenase system protein A: Rpic12D_3556; toluene monooxygenase system protein B: Rpic12D_3557; toluene monooxygenase system ferredoxin subunit: Rpic12D_3558; toluene monooxygenase system protein D: Rpic12D_3559; toluene monooxygenase system protein E: Rpic12D_3560; toluene monooxygenase electron transfer component: Rpic12D_3561.
* 4-Hydroxybenzaldehyde <=> 4-Hydroxybenzoate. 4-Hydroxybenzaldehyde + NAD+ + H2O <=> 4-Hydroxybenzoate + NADH + H+ (R01293, EC 1.2.1.28). Catalysed by benzaldehyde dehydrogenase (NAD): Rpic12D_1998.
* D-Gluconic acid <=> 6-Phospho-D-gluconate. ATP + D-Gluconic acid <=> ADP + 6-Phospho-D-gluconate (R01737, EC 2.7.1.12). Catalysed by gluconokinase: Rpic12D_0332.
* D-Gluconic acid <=> 2-Keto-D-gluconic acid. D-Gluconic acid + NADP+ <=> 2-Keto-D-gluconic acid + NADPH + H+ (R01739, EC 1.1.1.215). Catalysed by glyoxylate/hydroxypyruvate/2-ketogluconate reductase: Rpic12D_0758, Rpic12D_0964.
* L-Aspartate 4-semialdehyde <=> (2S,4S)-4-Hydroxy-2,3,4,5-tetrahydrodipicolinate. L-Aspartate 4-semialdehyde + Pyruvate <=> (2S,4S)-4-Hydroxy-2,3,4,5-tetrahydrodipicolinate + H2O (R10147, EC 4.3.3.7). Catalysed by 4-hydroxy-tetrahydrodipicolinate synthase: Rpic12D_0557, Rpic12D_1083, Rpic12D_2365.
* 2-Oxohept-3-enedioate <=> 2,4-Dihydroxyhept-2-enedioate. 2-Oxohept-3-enedioate + H2O <=> 2,4-Dihydroxyhept-2-enedioate (R04132, EC 4.2.1.-). Catalysed by 2-oxo-hept-3-ene-1,7-dioate hydratase: Rpic12D_1627.
* Pimeloyl-CoA <=> 6-Carboxyhex-2-enoyl-CoA. Pimeloyl-CoA + NAD+ <=> 6-Carboxyhex-2-enoyl-CoA + NADH + H+ (R05311, EC 1.3.1.62). Catalysed by pimeloyl-CoA dehydrogenase large subunit: Rpic12D_1874; pimeloyl-CoA dehydrogenase small subunit: Rpic12D_1873.
* 3-Hydroxypimeloyl-CoA <=> 3-Oxopimeloyl-CoA. 3-Hydroxypimeloyl-CoA + NAD+ <=> 3-Oxopimeloyl-CoA + NADH + H+ (R05305, EC 1.1.1.35). Catalysed by 3-hydroxyacyl-CoA dehydrogenase / enoyl-CoA hydratase / 3-hydroxybutyryl-CoA epimerase: Rpic12D_3852; 3-hydroxyacyl-CoA dehydrogenase: Rpic12D_0364, Rpic12D_1488.
* 3-Oxopimeloyl-CoA <=> Glutaryl-CoA. 3-Oxopimeloyl-CoA + CoA <=> Glutaryl-CoA + Acetyl-CoA (R05586, EC 2.3.1.16). Catalysed by acetyl-CoA acyltransferase: Rpic12D_1486, Rpic12D_0365.
* Xanthine <=> Urate. Xanthine + NAD+ + H2O <=> Urate + NADH + H+ (R02103, EC 1.17.1.4). Catalysed by xanthine dehydrogenase YagR molybdenum-binding subunit: Rpic12D_3027; xanthine dehydrogenase YagS FAD-binding subunit: Rpic12D_3028; xanthine dehydrogenase small subunit: Rpic12D_1922; xanthine dehydrogenase large subunit: Rpic12D_1923; xanthine dehydrogenase YagT iron-sulfur-binding subunit: Rpic12D_3029.
* 5-Hydroxyisourate <=> 5-Hydroxy-2-oxo-4-ureido-2,5-dihydro-1H-imidazole-5-carboxylate. 5-Hydroxyisourate + H2O <=> 5-Hydroxy-2-oxo-4-ureido-2,5-dihydro-1H-imidazole-5-carboxylate (R06601, EC 3.5.2.17). Catalysed by 5-hydroxyisourate hydrolase: Rpic12D_1933.
* (S)-Allantoin <=> Allantoate. (S)-Allantoin + H2O <=> Allantoate (R02425, EC 3.5.2.5). Catalysed by allantoinase: Rpic12D_1937.
* Allantoate <=> (S)-Ureidoglycolate + Urea. Allantoate + H2O <=> (S)-Ureidoglycolate + Urea (R02422, EC 3.5.3.4). Catalysed by allantoicase: Rpic12D_3145.
* Urea <=> HCO3- + Ammonia. Urea + 2 H2O <=> HCO3- + 2 Ammonia (R13420, EC 3.5.1.5). Catalysed by urease subunit alpha: Rpic12D_1861; urease subunit beta: Rpic12D_1862; urease subunit gamma: Rpic12D_1864.
* (S)-Ureidoglycine <=> (S)-Ureidoglycolate. (S)-Ureidoglycine + H2O <=> (S)-Ureidoglycolate + Ammonia (R05554, EC 3.5.3.26). Catalysed by (S)-ureidoglycine aminohydrolase: Rpic12D_3295.
* (S)-Allantoin <=> (R)(-)-Allantoin (R03925, EC 5.1.99.3). Catalysed by allantoin racemase: Rpic12D_1297, Rpic12D_4136.
* Urate <=> 5-Hydroxyisourate. Urate + NADH + H+ + Oxygen <=> 5-Hydroxyisourate + NAD+ + H2O (R09514, EC 1.14.13.113). Catalysed by FAD-dependent urate hydroxylase: Rpic12D_1759.
* Acrylic acid <=> Acrylamide. Acrylic acid + Ammonia <=> Acrylamide + H2O (R05551, EC 3.5.1.4). Catalysed by amidase: Rpic12D_1453.
* 3-Oxoadipate <=> 3-Oxoadipyl-CoA. Succinyl-CoA + 3-Oxoadipate <=> Succinate + 3-Oxoadipyl-CoA (R02990, EC 2.8.3.6). Catalysed by 3-oxoadipate CoA-transferase, alpha subunit: Rpic12D_2066; 3-oxoadipate CoA-transferase, beta subunit: Rpic12D_2065.
* Anthranilate <=> Anthraniloyl-CoA. ATP + Anthranilate + CoA <=> AMP + Diphosphate + Anthraniloyl-CoA (R00982, EC 6.2.1.32). Catalysed by 2-aminobenzoate-CoA ligase: Rpic12D_3949.
* Anthraniloyl-CoA <=> 2-Amino-5-oxocyclohex-1-enecarbonyl-CoA. Anthraniloyl-CoA + Oxygen + 2 NADH + 2 H+ <=> 2-Amino-5-oxocyclohex-1-enecarbonyl-CoA + H2O + 2 NAD+ (R03998, EC 1.14.13.40). Catalysed by anthraniloyl-CoA monooxygenase: Rpic12D_3944.
* Anthraniloyl-CoA <=> 2-Amino-5-oxocyclohex-1-enecarbonyl-CoA. Anthraniloyl-CoA + Oxygen + 2 NADPH + 2 H+ <=> 2-Amino-5-oxocyclohex-1-enecarbonyl-CoA + H2O + 2 NADP+ (R03999, EC 1.14.13.40). Catalysed by anthraniloyl-CoA monooxygenase: Rpic12D_3944.

Name of this pathway: Microbial metabolism in diverse environments - Ralstonia pickettii 12D
KEGG pathway rpf01120
